Nicotinate and nicotinamide metabolism in Methanoregula boonei (strain 6A8)
Subsystem of Path2Models BMID000000141248, a genome-scale metabolic model of Methanoregula boonei (strain 6A8). It holds 16 reactions and 24 genes.
The model assigns no subsystems; reactions are grouped by the KEGG pathway of their KEGG reaction, so a group may be only a fragment of its pathway. Arrows are two-way because the pipeline did not curate directions.

1. L-aspartate:NADP+ oxidoreductase (deaminating), EC 1.4.1.21
   H(+) + H(+) + Iminoaspartate + NADPH <-> L-aspartate(1-) + NADP(+)  (intracellular)
   Genes: nadX [Mboo_0500]

2. L-aspartate:NAD+ oxidoreductase (deaminating), EC 1.4.1.21
   H(+) + H(+) + NADH(2-) + Iminoaspartate <-> L-aspartate(1-) + NAD(+)  (intracellular)
   Genes: nadX [Mboo_0500]

3. L-aspartate:oxygen oxidoreductase, EC 1.4.3.16
   H(+) + hydrogen peroxide + Iminoaspartate <-> dioxygen + L-aspartate(1-)  (intracellular)
   Genes: nadX [Mboo_0500]

4. deamido-NAD+:ammonia ligase (AMP-forming), EC 6.3.1.5, 6.3.5.1
   H(+) + diphosphate(3-) + AMP + NAD(+) <-> NH4(+) + ATP + deamido-NAD(2-)  (intracellular)
   Genes: MBOO_RS12155 [Mboo_2324] or MetaCyc_GH2T_2380_MONOMER

5. Deamino-NAD+ nucleotidohydrolase, EC 3.6.1.22, 3.6.1.9
   H2O + deamido-NAD(2-) <-> 2 H(+) + AMP + nicotinate beta-D-ribonucleotide  (intracellular)
   Genes: nudC [Mboo_0886]

6. Nicotinate-nucleotide:pyrophosphate phosphoribosyltransferase (carboxylating), EC 2.4.2.19
   2 H(+) + 5-phosphoribosyl diphosphate + quinolinate(2-) <-> diphosphate(3-) + CO(2) + nicotinate beta-D-ribonucleotide  (intracellular)
   Genes: nadC [Mboo_0499] or MetaCyc_GH2T_782_MONOMER or MetaCyc_GH2T_507_MONOMER

7. Nicotinate D-ribonucleotide phosphohydrolase, EC 3.1.3.5
   nicotinate beta-D-ribonucleotide + H2O <-> beta-D-ribosylnicotinate + phosphate  (intracellular)
   Genes: surE [Mboo_0919] or MBOO_RS05680 [Mboo_1086]

8. ATP:nicotinamide-nucleotide adenylyltransferase, EC 2.7.7.1, 2.7.7.18
   H(+) + nicotinate beta-D-ribonucleotide + ATP <-> diphosphate(3-) + deamido-NAD(2-)  (intracellular)
   Genes: MBOO_RS09015 [Mboo_1731]

9. Deamido-NAD+:L-glutamine amido-ligase (AMP-forming), EC 6.3.1.5, 6.3.5.1
   H2O + ATP + deamido-NAD(2-) + L-glutamine zwitterion <-> H(+) + diphosphate(3-) + AMP + NAD(+) + L-glutamate  (intracellular)
   Genes: MBOO_RS12155 [Mboo_2324]

10. NAD+ phosphohydrolase, EC 3.6.1.22, 3.6.1.9, 6.5.1.2
   H2O + NAD(+) <-> 2 H(+) + AMP + beta-nicotinamide D-ribonucleotide  (intracellular)
   Genes: nudC [Mboo_0886]

11. ATP:nicotinamide-nucleotide adenylyltransferase, EC 2.7.7.1, 2.7.7.18
   H(+) + ATP + beta-nicotinamide D-ribonucleotide <-> diphosphate(3-) + NAD(+)  (intracellular)
   Genes: MBOO_RS09015 [Mboo_1731] or MetaCyc_GH2T_1761_MONOMER

12. ATP:NAD+ 2'-phosphotransferase, EC 2.7.1.23
   H(+) + NADP(+) + ADP <-> ATP + NAD(+)  (intracellular)
   Genes: MBOO_RS07060 [Mboo_1352] or MBOO_RS06870 [Mboo_1315] or MBOO_RS06875 [Mboo_1316] or MBOO_RS06880 [Mboo_1317] or MetaCyc_GH2T_64_MONOMER or MetaCyc_GH2T_1378_MONOMER

13. NADPH:NAD+ oxidoreductase, EC 1.6.1.1, 1.6.1.2
   NADPH + NAD(+) <-> NADH(2-) + NADP(+)  (intracellular)
   Genes: MBOO_RS06870 [Mboo_1315] or MBOO_RS06875 [Mboo_1316] or MBOO_RS06880 [Mboo_1317] or MBOO_RS07060 [Mboo_1352] or MetaCyc_GH2T_1342_MONOMER or MetaCyc_GH2T_1343_MONOMER or MetaCyc_GH2T_1341_MONOMER

14. Nicotinate D-ribonucleotide:diphosphate phosphoribosyltransferase, EC 2.4.2.11
   H(+) + nicotinate + 5-phosphoribosyl diphosphate <-> diphosphate(3-) + nicotinate beta-D-ribonucleotide  (intracellular)
   Genes: MBOO_RS03995 [Mboo_0766]

15. Nicotinamide ribonucleotide phosphohydrolase, EC 3.1.3.5
   H2O + beta-nicotinamide D-ribonucleotide <-> beta-nicotinamide D-riboside + phosphate  (intracellular)
   Genes: surE [Mboo_0919] or MBOO_RS05680 [Mboo_1086] or MetaCyc_GH2T_1106_MONOMER

16. glycerone phosphate:iminosuccinate alkyltransferase (cyclizing), EC 2.5.1.72
   Iminoaspartate + glycerone phosphate <-> 2 H2O + quinolinate(2-) + phosphate  (intracellular)
   Genes: nadA [Mboo_2119] or MetaCyc_GH2T_2164_MONOMER

Genes: nadX, nudC, nadA, MetaCyc_GH2T_2164_MONOMER, nadC, MetaCyc_GH2T_782_MONOMER, MetaCyc_GH2T_507_MONOMER, surE, MBOO_RS05680, MBOO_RS09015, MBOO_RS12155, MetaCyc_GH2T_2380_MONOMER, MBOO_RS03995, MetaCyc_GH2T_1761_MONOMER, MetaCyc_GH2T_1106_MONOMER, MBOO_RS07060, MBOO_RS06870, MBOO_RS06875, MBOO_RS06880, MetaCyc_GH2T_64_MONOMER, MetaCyc_GH2T_1378_MONOMER, MetaCyc_GH2T_1342_MONOMER, MetaCyc_GH2T_1343_MONOMER, MetaCyc_GH2T_1341_MONOMER